# De Novo Triacylglycerol Biosynthesis TG(18:3(6Z,9Z,12Z)/20:0/22:2(13Z,16Z)) (SMP0090951, PW091971)

Organism: Rattus norvegicus
Category: Metabolic
Propagated by homology from PW025345

## Steps
1. NADH + Dihydroxyacetone phosphate + Hydrogen Ion => NAD + Glycerol 3-phosphate; enzyme: Glycerol-3-phosphate dehydrogenase [NAD(+)], cytoplasmic (Gpd1l)
2. gamma-Linolenoyl-CoA + Glycerol 3-phosphate => Coenzyme A + LPA(18:3(6Z,9Z,12Z)/0:0); enzyme: Glycerol-3-phosphate acyltransferase 2, mitochondrial (Gpat2)
3. Transport: LPA(18:3(6Z,9Z,12Z)/0:0) [Mitochondrial Outer Membrane] => LPA(18:3(6Z,9Z,12Z)/0:0) [Endoplasmic Reticulum Membrane]
4. Eicosanoyl-CoA + LPA(18:3(6Z,9Z,12Z)/0:0) => Coenzyme A + PA(18:3(6Z,9Z,12Z)/20:0); enzyme: 1-acylglycerol-3-phosphate O-acyltransferase 1
5. Water + PA(18:3(6Z,9Z,12Z)/20:0) => DG(18:3(6Z,9Z,12Z)/20:0/0:0) + Phosphate; enzyme: Lipin 2
6. DG(18:3(6Z,9Z,12Z)/20:0/0:0) + Docosadienoyl-CoA => Coenzyme A + TG(18:3(6Z,9Z,12Z)/20:0/22:2(13Z,16Z)); enzyme: Diacylglycerol O-acyltransferase (Dgat1)

## Linked pathways
Glycolysis via Dihydroxyacetone phosphate

## Proteins
Glycerol-3-phosphate dehydrogenase [NAD(+)] (Gpd1l, D3ZAP9); Glycerol-3-phosphate acyltransferase 2, mitochondrial (Gpat2, D3ZI76); 1-acylglycerol-3-phosphate O-acyltransferase 1; Lipin 2; Diacylglycerol O-acyltransferase 1 (Dgat1, Q9ERM3)

## Metabolites
Coenzyme A; DG(18:3(6Z,9Z,12Z)/20:0/0:0); Dihydroxyacetone phosphate; Docosadienoyl-CoA; Eicosanoyl-CoA; Glycerol 3-phosphate; Hydrogen Ion; LPA(18:3(6Z,9Z,12Z)/0:0); NAD; NADH; PA(18:3(6Z,9Z,12Z)/20:0); Phosphate; TG(18:3(6Z,9Z,12Z)/20:0/22:2(13Z,16Z)); Water; gamma-Linolenoyl-CoA

## Description
A triglyceride (TG, triacylglycerol, TAG, or triacylglyceride) is an ester derived from glycerol and three fatty acids. Triglycerides are the main constituents of body fat in humans and other animals, as well as vegetable fat. They are also present in the blood to enable the bidirectional transference of adipose fat and blood glucose from the liver, and are a major component of human skin oils (Wikipedia). De novo biosynthesis of triglycerides is also known as the phosphatidic acid pathway, and it is mainly associated with the liver and adipose tissue. All membrane-localized enzymes are coloured dark green in the image. First, dihydroxyacetone phosphate (or glycerone phosphate) from glycolysis is used by the cytosolic enzyme glycerol-3-phosphate dehydrogenase [NAD(+)] to synthesize sn-glycerol 3-phosphate. Second, the mitochondrial outer membrane enzyme glycerol-3-phosphate acyltransferase esterifies an acyl-group to the sn-1 position of sn-glycerol 3-phosphate to form 1-acyl-sn-glycerol 3-phosphate (lysophosphatidic acid or LPA). The next three steps are localized to the endoplasmic reticulum membrane. The enzyme 1-acyl-sn-glycerol-3-phosphate acyltransferase converts LPA into phosphatidic acid (1,2-diacyl-sn-glycerol 3-phosphate) by esterifying an acyl-group to the sn-2 position of the glycerol backbone. Next, magnesium-dependent phosphatidate phosphatase catalyzes the conversion of phosphatidic acid into diacylglycerol. Last, the enzyme diacylglycerol O-acyltransferase synthesizes triacylglycerol from diacylglycerol and a fatty acyl-CoA.